One subsystem of Path2Models BMID000000141292, a genome-scale metabolic model of Corynebacterium diphtheriae (strain PW8): 1 reaction and 1 gene.
The model assigns no subsystems; reactions are grouped by the KEGG pathway of their KEGG reaction, so a group may be only a fragment of its pathway. Arrows are two-way because the pipeline did not curate directions.

1. Linoleoyl-CoA,hydrogen-donor:oxygen oxidoreductase, EC 1.14.19.-, 1.14.19.3
   2 H2O + gamma-linolenate + an oxidized electron acceptor <-> AH2 + linoleate + dioxygen  (intracellular)
   Genes: CDPW8_0706

Subsystem: Linoleic acid metabolism